One subsystem of Gut microbiome atlas model msp_0189, a genome-scale metabolic model of Blautia sp. CAG:237 (metagenomic species pangenome msp_0189): 3 reactions.
The model file names no subsystems; reactions are grouped by the subsystem or pathway that their identifiers have in BiGG, VMH, KEGG or MetaCyc, so a group may be only a fragment of its pathway.

- L-Aspartate + H+ → CO2 + beta-Alanine in the cytosol. L-Aspartate 1-carboxy-lyase (EC 4.1.1.11, 4.1.1.15), no gene assigned.
- ATP + beta-Alanine + Pantoate → PPi + AMP + PAN in the cytosol. (R)-Pantoate:beta-alanine ligase (AMP-forming) (EC 6.3.2.1), no gene assigned.
- H2O + NAD + 3-Aminopropanal → NADH + 2 H+ + beta-Alanine in the cytosol. beta-Aminopropion aldehyde:NAD+ oxidoreductase (EC 1.2.1.3), no gene assigned.

Subsystem: beta-Alanine metabolism